Alanine, aspartate and glutamate metabolism in Homo sapiens
Subsystem of blankName (saracardoso/Metabolic_Models), a genome-scale metabolic model of Homo sapiens. It holds 37 reactions and 37 genes.

reaction | equation | compartment | EC | gene rule | PMID
MAR03822 | 1-pyrroline-5-carboxylate + 2 H2O + NAD+ => glutamate + H+ + NADH | mitochondria | 1.5.1.12 | ALDH4A1 | -
MAR03802 | AKG + 2 H+ + NADH + NH3 <=> glutamate + H2O + NAD+ | mitochondria | 1.4.1.3 | GLUD1 or GLUD2 | 11254391, 3377777
MAR03827 | AKG + aspartate <=> glutamate + OAA | mitochondria | 2.6.1.1 | GOT2 | 3207426, 7499788, 7719646
MAR04693 | 4-aminobutyrate + AKG <=> glutamate + succinate semialdehyde | mitochondria | 2.6.1.19 | ABAT | -
MAR04287 | H2O + NADP+ + succinate semialdehyde => 2 H+ + NADPH + succinate | mitochondria | 1.2.1.16 | LDHA | 4066712, 7814412
MAR04285 | H2O + NAD+ + succinate semialdehyde => 2 H+ + NADH + succinate | mitochondria | 1.2.1.24, 1.2.1.16 | ALDH5A1 or KIAA0319 | 3190233, 656447, 7616245, 7814412 Closed in the default model.
Formation of 4-Hydroxy-Butyrate | H+ + NADH + succinate semialdehyde => NAD+ + 4-Hydroxy-Butyrate | mitochondria | 2.3.1.9 | - | 9553943, 3126356
MAR03862 | asparagine + H2O => aspartate + H+ + NH3 | mitochondria | 3.4.19.5 | ASRGL1 or ASPG | - Closed in the default model.
MAR08626 | acetyl-CoA + aspartate => CoA + H+ + N-acetyl-L-aspartate | mitochondria | - | ASPNAT | - Closed in the default model.
MAR03870 | GSSG + H+ + NADPH => 2 GSH + NADP+ | mitochondria | 1.8.1.7 | GSR | 10708558, 10781871, 1154381, 12821209, 237922, 3003504, 31912, 4380255, 6170346, 8981046, 9621574
MAR03873 | 2 ATP + CO2 + H2O + NH3 => 2 ADP + carbamoyl-phosphate + 2 H+ + Pi | mitochondria | 6.3.4.16 | CPS1 | 15897806, 175068, 2893372, 3886433, 4347313, 7248316 Closed in the default model.
MAR08654 | 2 ATP + HCO3- + NH3 => 2 ADP + carbamoyl-phosphate + H+ + Pi | mitochondria | 6.3.4.16 | CPS1 | - Closed in the default model.
MAR03892 | glutamine + H2O => glutamate + H+ + NH3 | mitochondria | 3.5.1.2, 3.5.1.38 | GLS | 11015561, 11130979, 17267261, 6704422
MAR04118 | GSSG + H+ + NADPH => 2 GSH + NADP+ | cytosol | 1.8.1.7 | GSR | 10708558, 10781871, 1154381, 12821209, 237922, 3003504, 31912, 4380255, 6170346, 8981046, 9621574
MAR06969 | H2O + N-acetyl-L-asparagine => acetate + asparagine | cytosol | 3.5.1.15 | ASPA or ACY3 | 10837925, 8252036 Closed in the default model.
MAR04172 | asparagine + H2O => aspartate + H+ + NH3 | cytosol | 3.5.1.1, 3.5.1.38 | ASRGL1 or ASPG | 4311065, 4894450 Closed in the default model.
MAR03811 | aspartate + ATP + citrulline => AMP + argininosuccinate + H+ + PPi | cytosol | 6.3.4.5 | ASS1 | 12055339, 518841, 6194510, 650761, 652976, 7776957
MAR03813 | arginine + fumarate <=> argininosuccinate | cytosol | 4.3.2.1 | ASL or CRCP | 11092456, 12055339
MAR03829 | AKG + aspartate <=> glutamate + OAA | cytosol | 2.6.1.1 | GOT1 or GOT1L1 | 3207426, 7499788, 7719646
MAR03890 | ATP + glutamate + NH3 => ADP + glutamine + Pi | cytosol | 6.3.1.2 | GLUL or LGSN | 11080211, 1356223, 14583610, 16213501, 7595668, 8838581, 9053810
MAR09802 | glutamine + H2O => glutamate + H+ + NH3 | cytosol | 3.5.1.2, 3.5.1.38 | GLS2 | 11015561, 11130979, 17267261, 6704422
MAR04690 | glutamate + H+ => 4-aminobutyrate + CO2 | cytosol | 4.1.1.15 | GAD1 or GAD2 | - Closed in the default model.
MAR06970 | (S)-2-aminobutanoate + AKG <=> 2-oxobutyrate + glutamate | cytosol | 2.6.1.2 | GPT | 6820415
MAR03903 | aspartate + ATP + glutamine + H2O => AMP + asparagine + glutamate + H+ + PPi | cytosol | 6.3.5.4 | ASNS | 4216348
MAR04196 | glutamine + pyruvate => 2-oxoglutaramate + alanine | cytosol | 2.6.1.15, 2.6.1.63 | KYAT1 | 12850267, 1296212, 3003500, 4762917, 4797019, 4822504, 5059882
MAR04114 | 2-oxoglutaramate + H2O => AKG + H+ + NH3 | cytosol | 3.5.1.3 | NIT2 | 3003502, 319948, 4436326, 5114531, 894284
MAR03899 | AKG + alanine => glutamate + pyruvate | cytosol | 2.6.1.2 | GPT | 15663181, 2088925, 454616 Closed in the default model.
MAR07642 | D-alanine <=> alanine | cytosol | - | PLPBP | -
MAR03831 | aspartate => fumarate + H+ + NH3 | cytosol | 4.3.1.1 | FH | -
MAR07641 | D-aspartate + H2O + O2 => H+ + H2O2 + NH3 + OAA | peroxisome | 1.4.3.1 | DDO | -
MAR08628 | H2O + N-acetyl-L-aspartate => acetate + aspartate | cytosol | 3.5.1.15 | ASPA or ACY3 | - Closed in the default model.
MAR03804 | AKG + 2 H+ + NADPH + NH3 => glutamate + H2O + NADP+ | mitochondria | 1.4.1.3 | GLUD1 or GLUD2 | 11254391, 3377777 Closed in the default model.
MAR03865 | 3-sulfinoalanine + AKG + H+ => 3-sulfinylpyruvic acid + glutamate | mitochondria | 2.6.1.1, 2.6.1.7 | GOT2 | -
MAR04109 | AKG + alanine => glutamate + pyruvate | mitochondria | 2.6.1.2 | GPT2 | 15663181, 2088925, 454616 Closed in the default model.
MAR04197 | glutamine + pyruvate => 2-oxoglutaramate + alanine | mitochondria | 2.6.1.15, 2.6.1.63 | AADAT or KYAT3 | 12850267, 1296212, 3003500, 4762917, 4797019, 4822504, 5059882
MAR04115 | 2-oxoglutaramate + H2O => AKG + H+ + NH3 | mitochondria | 3.5.1.3 | NIT2 | 3003502, 319948, 4436326, 5114531, 894284
MAR06780 | AKG + tyrosine => 4-hydroxyphenylpyruvate + glutamate | mitochondria | 2.6.1.5, 2.6.1.57, 2.6.1.1 | GOT2 or TAT | - Closed in the default model.

Genes: GLUD1, GLUD2, ASS1, ASL, CRCP, ALDH4A1, GOT2, GOT1, GOT1L1, FH, ASRGL1, ASPG, GSR, CPS1, GLUL, LGSN, GLS, GLS2, GPT, ASNS, GPT2, NIT2, KYAT1, AADAT, KYAT3, LDHA, GAD1, GAD2, ABAT, TAT, ASPA, ACY3, DDO, PLPBP, ASPNAT, ALDH5A1, KIAA0319